Results_151012_glucose_0.25_iMM904_NADcorrected_1127_FTHFLm_YPD_g_m_n_c (tlawrence3/Tasmanian-Devil): Transport, extracellular
Organism: Saccharomyces cerevisiae S288C
73 reactions and 38 genes.
The model file names no subsystems; reactions are grouped by the subsystem or pathway that their identifiers have in BiGG, VMH, KEGG or MetaCyc, so a group may be only a fragment of its pathway.

reaction | equation | compartment | EC | gene rule | PMID
2 hydroxybutyrate cotransport with proton | 2_Hydroxybutyrate [extracellular space] <=> 2_Hydroxybutyrate [cytosol] | several | - | - | -
2 methylbutyl transport  extracellular | 2 methylbutyl acetate [cytosol] => 2 methylbutyl acetate [extracellular space] | several | - | - | -
2 Methylbutanal transport  extracellular | 2_methylbutyraldehyde [cytosol] <=> 2_methylbutyraldehyde [extracellular space] | several | - | - | -
2 methyl 1 butanol transport  extracellular | 2 methyl 1 butanol [cytosol] <=> 2 methyl 1 butanol [extracellular space] | several | - | - | -
2 methylpropanal transport  extracellular | 2_methylpropanal [cytosol] <=> 2_methylpropanal [extracellular space] | several | - | - | -
2 phenylethanol reversible transport | 2_phenylethanol [extracellular space] <=> 2_phenylethanol [cytosol] | several | - | - | -
2 Isopropylmalate transport  diffusion | 3 Carboxy 3 hydroxy 4 methylpentanoate [cytosol] <=> 3 Carboxy 3 hydroxy 4 methylpentanoate [extracellular space] | several | - | - | -
3 methylbutanal transport  extracellular | 3_Methylbutanal [cytosol] <=> 3_Methylbutanal [extracellular space] | several | - | - | -
3mop reversible trasport | S 3 Methyl 2 oxopentanoate [extracellular space] <=> S 3 Methyl 2 oxopentanoate [cytosol] | several | - | - | -
L arabinitol transport via passive diffusion | L_Arabinitol [extracellular space] <=> L_Arabinitol [cytosol] | several | - | - | -
Acetaldehyde reversible transport | Acetaldehyde [extracellular space] <=> Acetaldehyde [cytosol] | several | - | - | -
Acetic ester transport  extracellular | Acetic_ester [cytosol] => Acetic_ester [extracellular space] | several | - | - | -
Adenine transport in via proton symport | Adenine [extracellular space] => Adenine [cytosol] | several | - | FCY2 [YER056C] or FCY21 [YER060W] or FCY22 [YER060W-A] or TPN1 [YGL186C] | -
L arabinoase extracellular transport | L_Arabinose [extracellular space] <=> L_Arabinose [cytosol] | several | - | - | -
Citrate reversible transport via symport | Citrate [extracellular space] <=> Citrate [cytosol] | several | - | - | -
CO2 transporter via diffusion | CO2 [extracellular space] <=> CO2 [cytosol] | several | - | - | -
Deoxyadenosine transport in via proton symport | Deoxyadenosine [extracellular space] => Deoxyadenosine [cytosol] | several | - | - | -
Deoxycytidine transport in via proton symport | Deoxycytidine [extracellular space] => Deoxycytidine [cytosol] | several | - | - | -
Deoxyguanosine transport in via proton symport | Deoxyguanosine [extracellular space] => Deoxyguanosine [cytosol] | several | - | - | -
Deoxyinosine transport in via proton symport | Deoxyinosine [extracellular space] => Deoxyinosine [cytosol] | several | - | - | -
DTTP reversible uniport | dTTP [extracellular space] <=> dTMP [cytosol] | several | - | - | -
Deoxyuridine transport in via proton symport | Deoxyuridine [extracellular space] => Deoxyuridine [cytosol] | several | - | - | -
Ergosterol reversible transport | Ergosterol [extracellular space] <=> Ergosterol [cytosol] | several | - | PDR11 [YIL013C] or AUS1 [YOR011W] | -
Ethanolamine transport via diffusion  extracellular | Ethanolamine [extracellular space] <=> Ethanolamine [cytosol] | several | - | - | -
Ethanol reversible transport | Ethanol [extracellular space] <=> Ethanol [cytosol] | several | - | - | -
Formate transport via diffusion | Formate [extracellular space] <=> Formate [cytosol] | several | - | - | -
D glucosamine 6 phosphate reversible uniport | D Glucosamine 6 phosphate [extracellular space] <=> D Glucosamine 6 phosphate [cytosol] | several | - | - | -
Glycoaldehydye reversible transport | Glycolaldehyde [extracellular space] <=> Glycolaldehyde [cytosol] | several | - | - | -
Glucose transport  uniport | D_Glucose [extracellular space] => D_Glucose [cytosol] | several | - | HXT4 [YHR092C] or GAL2 [YLR081W] or HXT11 [YOL156W] or STL1 [YDR536W] or HXT1 [YHR094C] or HXT13 [YEL069C] or HXT15 [YDL245C] or HXT16 [YJR158W] or HXT10 [YFL011W] or HXT17 [YNR072W] or HXT2 [YMR011W] or HXT3 [YDR345C] or HXT5 [YHR096C] or HXT6 [YDR343C] or HXT7 [YDR342C] or HXT8 [YJL214W] or HXT9 [YJL219W] | -
Glyoxylate transport | Glyoxylate [cytosol] <=> Glyoxylate [extracellular space] | several | - | - | -
Guanosine transport in via proton symport | Guanosine [extracellular space] => Guanosine [cytosol] | several | - | - | -
Oxidized glutathione irreversible uniport | Oxidized_glutathione [extracellular space] => Oxidized_glutathione [cytosol] | several | - | - | -
Guanine reversible transport via proton symport | Guanine [extracellular space] <=> Guanine [cytosol] | several | - | FCY2 [YER056C] or FCY21 [YER060W] or FCY22 [YER060W-A] or TPN1 [YGL186C] | -
Hexadecanoate  n C160  transport in via uniport | Hexadecanoate n C160 [extracellular space] => Hexadecanoate n C160 [cytosol] | several | - | - | -
Hexadecenoate  n C161  transport in via uniport | Hexadecenoate n C161 [extracellular space] => Hexadecenoate n C161 [cytosol] | several | - | - | -
Hypoxanthine reversible transport via proton symport | Hypoxanthine [extracellular space] <=> Hypoxanthine [cytosol] | several | - | - | -
Isoamyl acetate transport  extracellular | isoamyl_acetate [cytosol] => isoamyl_acetate [extracellular space] | several | - | - | -
Isoamyl alcohol transport  extracellular | Isoamyl_alcohol [cytosol] <=> Isoamyl_alcohol [extracellular space] | several | - | - | -
Isobutyl acetate transport  extracellular | isobutyl_acetate [cytosol] => isobutyl_acetate [extracellular space] | several | - | - | -
Isobutyl alcohol transport  extracellular | isobutyl_alcohol [cytosol] <=> isobutyl_alcohol [extracellular space] | several | - | - | -
Tryptophol transport  extracellular | Indole 3 ethanol [cytosol] <=> Indole 3 ethanol [extracellular space] | several | - | - | -
L lysine reversible transport via proton symport | L_Lysine [extracellular space] <=> L_Lysine [cytosol] | several | - | LYP1 [YNL268W] or GAP1 [YKR039W] | -
Melibiose transport in via symport | Melibiose [extracellular space] => Melibiose [cytosol] | several | - | - | -
L methionine reversible transport via proton symport | L_Methionine [extracellular space] <=> L_Methionine [cytosol] | several | - | GAP1 [YKR039W] or AGP1 [YCL025C] or GNP1 [YDR508C] or BAP2 [YBR068C] or BAP3 [YDR046C] or MUP1 [YGR055W] or MUP3 [YHL036W] | -
NADP transporter | NADP+ [cytosol] <=> NADP+ [extracellular space] | several | - | - | -
Nmntp | NMN [extracellular space] => NMN [cytosol] | several | - | - | -
Oxaloacetate transport | Oxaloacetate [cytosol] <=> Oxaloacetate [extracellular space] | several | 5.3.2.2 | - | -
Octadecanoate  n C180  transport in via uniport | octadecanoate n C180 [extracellular space] => octadecanoate n C180 [cytosol] | several | - | - | -
Octadecenoate  n C181  transport in via uniport | octadecenoate n C181 [extracellular space] => octadecenoate n C181 [cytosol] | several | - | - | -
Octadecynoate  n C182  transport in via uniport | octadecadienoate n C182 [extracellular space] => octadecadienoate n C182 [cytosol] | several | - | - | -
Phenylacetaldehyde transport  extracellular | Phenylacetaldehyde [cytosol] <=> Phenylacetaldehyde [extracellular space] | several | - | - | -
PAP reversible uniport | Adenosine 3 5 bisphosphate [extracellular space] <=> Adenosine 3 5 bisphosphate [cytosol] | several | - | - | -
Phenethyl acetate transport  extracellular | Phenethyl_acetate [cytosol] => Phenethyl_acetate [extracellular space] | several | - | - | -
Pantothenate reversible transport via proton symport | R Pantothenate [extracellular space] <=> R Pantothenate [cytosol] | several | - | FEN2 [YCR028C] | -
Pyruvate exchange  diffusion | Pyruvate [cytosol] => Pyruvate [extracellular space] | several | - | - | -
Ribose transport in via proton symporter | D_Ribose [extracellular space] => D_Ribose [cytosol] | several | - | - | -
D sorbitol transport via passive diffusion | D_Sorbitol [extracellular space] <=> D_Sorbitol [cytosol] | several | - | - | -
L sorbitol transport via passive diffusion | L_Sorbitol [extracellular space] <=> L_Sorbitol [cytosol] | several | - | - | -
L sorbose reversible transport | L_Sorbose [extracellular space] <=> L_Sorbose [cytosol] | several | - | - | -
Succinate transport via proton symport | Succinate [extracellular space] <=> Succinate [cytosol] | several | - | - | -
Thymine reversible transport via proton antiport | Thymine [cytosol] <=> Thymine [extracellular space] | several | - | - | -
Trehalose transport in via proton symporter | Trehalose [extracellular space] => Trehalose [cytosol] | several | - | - | -
Fatty acid transport | tetradecanoate n C140 [extracellular space] <=> tetradecanoate n C140 [cytosol] | several | - | - | -
Urea reversible transport via proton symport  2 H | Urea [extracellular space] <=> Urea [cytosol] | several | - | DUR3 [YHL016C] | -
Uridine transport in via proton symport | Uridine [extracellular space] => Uridine [cytosol] | several | - | FUI1 [YBL042C] or FUN26 [YAL022C] | -
Xanthine reversible transport | Xanthine [extracellular space] <=> Xanthine [cytosol] | several | - | - | -
Xanthosine transport in via proton symport | Xanthosine [extracellular space] => Xanthosine [cytosol] | several | - | - | -
Xylitol transport via passive diffusion | Xylitol [extracellular space] <=> Xylitol [cytosol] | several | - | - | -
D xylose reversible transport | D_Xylose [extracellular space] <=> D_Xylose [cytosol] | several | - | - | -
Alpha ketoglutaratemalate transporter | 2_Oxoglutarate [cytosol] + L_Malate [extracellular space] <=> 2_Oxoglutarate [extracellular space] + L_Malate [cytosol] | several | - | - | -
2 oxoglutarate reversible transport via symport | 2_Oxoglutarate [extracellular space] <=> 2_Oxoglutarate [cytosol] | several | - | - | -
Glycerol transport via channel | Glycerol [cytosol] <=> Glycerol [extracellular space] | several | - | FPS1 [YLL043W] | -
Glycerol transport via symport | Glycerol [extracellular space] => Glycerol [cytosol] | several | - | GUP1 [YGL084C] or GUP2 [YPL189W] | -